One subsystem of filtered-Reactions.tbl (DriesClose/Validation-PaRMMoSaHN), a genome-scale metabolic model of an organism or community that the file does not name: 13 reactions and 4 genes.

1. citrate hydroxymutase, EC 4.2.1.3, 4.2.1.4
   Citrate ⇌ Isocitrate  (cytosol)
   Genes: NOEMGP_00490 or NOEMGP_01900

2. isocitrate hydro-lyase (cis-aconitate-forming), EC 4.2.1.3, 4.2.1.4
   Isocitrate ⇌ H2O + cis-Aconitate  (cytosol)
   Genes: NOEMGP_00490 or NOEMGP_01900

3. citrate hydro-lyase (cis-aconitate-forming), EC 4.2.1.3, 4.2.1.4
   Citrate ⇌ H2O + cis-Aconitate  (cytosol)
   Genes: NOEMGP_00490 or NOEMGP_01900

4. isocitrate hydro-lyase (cis-aconitate-forming), EC 4.2.1.3, 4.2.1.4
   D-threo-Isocitric acid ⇌ H2O + cis-Aconitate  (cytosol)
   Genes: NOEMGP_00490 or NOEMGP_01900

5. isocitrate hydro-lyase (cis-aconitate-forming), EC 4.2.1.3, 4.2.1.4
   D-erythro-Isocitric acid ⇌ H2O + cis-Aconitate  (cytosol)
   Genes: NOEMGP_00490 or NOEMGP_01900

6. citrate hydroxymutase, EC 4.2.1.3, 4.2.1.4
   Citrate ⇌ D-threo-Isocitric acid  (cytosol)
   Genes: NOEMGP_00490 or NOEMGP_01900

7. citrate hydroxymutase, EC 4.2.1.3, 4.2.1.4
   Citrate ⇌ D-erythro-Isocitric acid  (cytosol)
   Genes: NOEMGP_00490 or NOEMGP_01900

8. fumarate reductase, EC 1.3.5.1
   Fumarate + Menaquinol 8 → Succinate + Menaquinone 8  (cytosol)
   Genes: NOEMGP_18235 or NOEMGP_18240

9. fumarate reductase complex (i.e. FRD, involved in anaerobic respiration, repressed in aerobic respiration), EC 1.3.5.1
   Succinate + Ubiquinone-8 → Fumarate + Ubiquinol-8  (cytosol)
   Genes: NOEMGP_18235 or NOEMGP_18240

10. fumarate reductase, EC 1.3.5.1
   Fumarate + 2-Demethylmenaquinol 8 → Succinate + 2-Demethylmenaquinone 8  (cytosol)
   Genes: NOEMGP_18235 or NOEMGP_18240

11. Succinic dehydrogenase, EC 1.3.5.1
   Succinate + Ubiquinone-6 → Fumarate + Ubiquinol-6  (cytosol)
   Genes: NOEMGP_18235 or NOEMGP_18240

12. succinate dehydrogenase (menaquinol 7:0 proton), EC 1.3.5.1
   Fumarate [cytosol] + mql7 [extracellular space] ⇌ Succinate [cytosol] + Menaquinone 7 [extracellular space]
   Genes: NOEMGP_18235 or NOEMGP_18240

13. succinate dehydrogenase (methylmenaquinol 7: 0proton), EC 1.3.5.1
   Fumarate [cytosol] + methymenaquinol 7 [extracellular space] → Succinate [cytosol] + methylmenaquinone 7 [extracellular space]
   Genes: NOEMGP_18235 or NOEMGP_18240

Genes: NOEMGP_00490, NOEMGP_01900, NOEMGP_18235, NOEMGP_18240

Subsystem: TCA cycle I (prokaryotic)